Inositol phosphate metabolism in Shewanella woodyi (strain ATCC 51908 / MS32)
Subsystem of Path2Models BMID000000141106, a genome-scale metabolic model of Shewanella woodyi (strain ATCC 51908 / MS32). It holds 6 reactions and 9 genes.
The model assigns no subsystems; reactions are grouped by the KEGG pathway of their KEGG reaction, so a group may be only a fragment of its pathway. Arrows are two-way because the pipeline did not curate directions.

reaction | equation | compartment | EC | gene rule | PMID
MNXR5115_i: D-glyceraldehyde-3-phosphate aldose-ketose-isomerase | glycerone phosphate <=> D-glyceraldehyde 3-phosphate | intracellular | 5.3.1.1 | Swoo_3565 or MetaCyc_GI2C_1491_MONOMER or MetaCyc_GI2C_3682_MONOMER | -
MNXR3546_i: 1D-myo-Inositol 3-phosphate phosphohydrolase | H2O + 1D-myo-inositol 3-phosphate(2-) <=> myo-inositol + phosphate | intracellular | 3.1.3.25 | Swoo_1772 | -
MNXR3547_i: 1D-myo-Inositol 4-phosphate phosphohydrolase | H2O + 1D-myo-inositol 4-phosphate(2-) <=> myo-inositol + phosphate | intracellular | 3.1.3.25 | Swoo_1772 | -
MNXR3542_i: 1D-myo-Inositol 1-phosphate phosphohydrolase | H2O + 1D-myo-inositol 1-phosphate(2-) <=> myo-inositol + phosphate | intracellular | 3.1.3.25 | Swoo_1772 or MetaCyc_GI2C_1818_MONOMER | -
MNXR3607_i: 3-Oxopropanoate:NAD+ oxidoreductase (decarboxylating, CoA-acetylating) | CoA + 3-oxopropanoate + NAD(+) <=> NADH(2-) + CO(2) + acetyl-CoA(4-) | intracellular | 1.2.1.-, 1.2.1.18, 1.2.1.27 | Swoo_1113 or Swoo_3201 or MetaCyc_GI2C_1130_MONOMER or MetaCyc_GI2C_3303_MONOMER | -
MNXR5704_i: 3-Oxopropanoate:NADP+ oxidoreductase (decarboxylating, CoA-acetylating) | CO(2) + acetyl-CoA(4-) + NADPH <=> CoA + 3-oxopropanoate + NADP(+) | intracellular | 1.2.1.-, 1.2.1.18 | Swoo_1113 or Swoo_3201 | -